Drug metabolism - other enzymes in Coprobacillus cateniformis (metagenomic species pangenome msp_0132)
Subsystem of Gut microbiome atlas model msp_0132, a genome-scale metabolic model of Coprobacillus cateniformis (metagenomic species pangenome msp_0132). It holds 13 reactions.
The model file names no subsystems; reactions are grouped by the subsystem or pathway that their identifiers have in BiGG, VMH, KEGG or MetaCyc, so a group may be only a fragment of its pathway.

1. 5'-deoxy-5-fluorocytidine aminohydrolase (rxn11749), EC 3.5.4.5
   NH3 + Doxifluridine -> H2O + H+ + 5'-Deoxy-5-fluorocytidine  (cytosol)

2. 5,6-dihydro-5-fluorouracil amidohydrolase (rxn11755), EC 3.5.2.2
   H2O + 5-Fluorodihydrouracil -> H+ + 2-Fluoro-3-ureidopropionic acid  (cytosol)

3. 5-fluorouridine:phosphate alpha-D-ribosyltransferase (rxn11757), EC 2.4.2.3
   Ribose 1-phosphate + 5-FU <-> Phosphate + H+ + 5-Fluorouridine  (cytosol)

4. ATP:5-fluorouridine 5'-phosphotransferase (rxn11760), EC 2.7.1.48
   ATP + 5-Fluorouridine <-> ADP + 5-Fluorouridine monophosphate  (cytosol)

5. 5-fluorouridine monophosphate:diphosphate (rxn11759), EC 2.4.2.10
   PRPP + 5-FU -> PPi + 5-Fluorouridine monophosphate  (cytosol)

6. ATP:5-fluorodeoxyuridine 5'-phosphotransferase (rxn11761), EC 2.7.1.21
   ATP + Floxuridine -> ADP + 5-Fluorodeoxyuridine monophosphate  (cytosol)

7. 6-thioinosine 5'-monophosphate:diphosphate (rxn11765), EC 2.4.2.8
   PRPP + Mercaptopurine <-> PPi + 6-Thioinosine 5'-monophosphate  (cytosol)

8. 6-thioinosine 5'-monophosphate:NAD+ oxidoreductase (rxn11768), EC 1.1.1.205
   H2O + NAD + 6-Thioinosine 5'-monophosphate <-> NADH + H+ + 6-Thioxanthine 5'-monophosphate  (cytosol)

9. 6-methylthiopurine 5'-monophosphate ribonucleotide:diphosphate (rxn11766), EC 2.4.2.8
   PRPP + 6-Methylmercaptopurine -> PPi + 6-Methylthioinosine-5'-monophosphate  (cytosol)

10. 6-thioguanosine monophosphate:diphosphate (rxn11773), EC 2.4.2.8
   PRPP + Thioguanine <-> PPi + 6-Thioguanosine monophosphate  (cytosol)

11. 6-thioxanthine 5'-monophosphate:L-glutamine amido-ligase (rxn11772), EC 6.3.5.2
   PPi + AMP + L-Glutamate + H+ + 6-Thioguanosine monophosphate -> H2O + ATP + L-Glutamine + 6-Thioxanthine 5'-monophosphate  (cytosol)

12. rxn11787, EC 2.4.1.17
   UDPglucuronate + SN-38 <-> UDP + SN-38G  (cytosol)

13. SN38 glucuronide glucuronosohydrolase (rxn11788), EC 3.2.1.31
   H2O + SN-38G -> Glucuronate + SN-38  (cytosol)